A KEGG organism pathway
Organism: Cutibacterium acnes TypeIA2 P.acn31 (Prokaryotes > Bacteria > Actinomycetota > Cutibacterium) (part 2 of 6)
Derived from the reference map by orthology, which does not show that the pathway is active here.

Reaction sequence 15
(4) 2-Dehydro-3-deoxy-D-gluconate <=> 2-Dehydro-3-deoxy-6-phospho-D-gluconate. ATP + 2-Dehydro-3-deoxy-D-gluconate <=> ADP + 2-Dehydro-3-deoxy-6-phospho-D-gluconate (R01541, EC 2.7.1.45). Catalysed by 2-dehydro-3-deoxygluconokinase: TIA2EST36_01840, TIA2EST36_04370.
(5) 2-Dehydro-3-deoxy-6-phospho-D-gluconate <=> Pyruvate + D-Glyceraldehyde 3-phosphate. 2-Dehydro-3-deoxy-6-phospho-D-gluconate <=> D-Glyceraldehyde 3-phosphate + Pyruvate (R05605, EC 4.1.2.14). Catalysed by 2-dehydro-3-deoxyphosphogluconate aldolase / (4S)-4-hydroxy-2-oxoglutarate aldolase: TIA2EST36_01845, TIA2EST36_10390.

Reaction sequence 16
(1) Pantothenate <=> D-4'-Phosphopantothenate. ATP + Pantothenate <=> ADP + D-4'-Phosphopantothenate (R03018, EC 2.7.1.33). Catalysed by type I pantothenate kinase: TIA2EST36_08810.
(2) D-4'-Phosphopantothenate <=> (R)-4'-Phosphopantothenoyl-L-cysteine. CTP + D-4'-Phosphopantothenate + L-Cysteine <=> CMP + Diphosphate + (R)-4'-Phosphopantothenoyl-L-cysteine (R04231, EC 6.3.2.5). Catalysed by phosphopantothenoylcysteine decarboxylase / phosphopantothenate---cysteine ligase: TIA2EST36_05900.
(3) (R)-4'-Phosphopantothenoyl-L-cysteine <=> Pantetheine 4'-phosphate. (R)-4'-Phosphopantothenoyl-L-cysteine <=> Pantetheine 4'-phosphate + CO2 (R03269, EC 4.1.1.36). Catalysed by phosphopantothenoylcysteine decarboxylase / phosphopantothenate---cysteine ligase: TIA2EST36_05900.
(4) Pantetheine 4'-phosphate <=> Dephospho-CoA. ATP + Pantetheine 4'-phosphate <=> Diphosphate + Dephospho-CoA (R03035, EC 2.7.7.3). Catalysed by pantetheine-phosphate adenylyltransferase: TIA2EST36_07325.
(5) Dephospho-CoA <=> CoA. ATP + Dephospho-CoA <=> ADP + CoA (R00130, EC 2.7.1.24). Catalysed by dephospho-CoA kinase: TIA2EST36_03940.

Reaction sequence 17
(1) Pimeloyl-[acyl-carrier protein] <=> 8-Amino-7-oxononanoate. Pimeloyl-[acyl-carrier protein] + L-Alanine <=> 8-Amino-7-oxononanoate + Acyl-carrier protein + CO2 (R10124, EC 2.3.1.47). Catalysed by 8-amino-7-oxononanoate synthase: TIA2EST36_09115.
(2) New starting compound: Pimeloyl-CoA <=> 8-Amino-7-oxononanoate. Pimeloyl-CoA + L-Alanine <=> 8-Amino-7-oxononanoate + CoA + CO2 (R03210, EC 2.3.1.47). Catalysed by 8-amino-7-oxononanoate synthase: TIA2EST36_09115.
(3) 8-Amino-7-oxononanoate <=> 7,8-Diaminononanoate. S-Adenosyl-L-methionine + 8-Amino-7-oxononanoate <=> S-Adenosyl-4-methylthio-2-oxobutanoate + 7,8-Diaminononanoate (R03231, EC 2.6.1.62). Catalysed by adenosylmethionine---8-amino-7-oxononanoate aminotransferase: TIA2EST36_04780.
(4) 7,8-Diaminononanoate <=> Dethiobiotin. ATP + 7,8-Diaminononanoate + CO2 <=> ADP + Orthophosphate + Dethiobiotin (R03182, EC 6.3.3.3). Catalysed by dethiobiotin synthetase: TIA2EST36_04785.
(5) Dethiobiotin <=> Biotin. Dethiobiotin + Sulfur donor + 2 S-Adenosyl-L-methionine + 2 e- + 2 H+ <=> Biotin + 2 L-Methionine + 2 5'-Deoxyadenosine (R01078, EC 2.8.1.6). Catalysed by biotin synthase: TIA2EST36_06995.

Reaction sequence 18
(1) IMP <=> N6-(1,2-Dicarboxyethyl)-AMP. GTP + IMP + L-Aspartate <=> GDP + Orthophosphate + N6-(1,2-Dicarboxyethyl)-AMP (R01135, EC 6.3.4.4). Catalysed by adenylosuccinate synthase: TIA2EST36_09740.
(2) N6-(1,2-Dicarboxyethyl)-AMP <=> AMP. N6-(1,2-Dicarboxyethyl)-AMP <=> Fumarate + AMP (R01083, EC 4.3.2.2). Catalysed by adenylosuccinate lyase: TIA2EST36_09730.
(3) AMP <=> ADP. ATP + AMP <=> 2 ADP (R00127, EC 2.7.4.3). Catalysed by adenylate kinase: TIA2EST36_08975.
(4) ADP <=> ATP. ATP + NDP <=> ADP + Nucleoside triphosphate (R00331, EC 2.7.4.6). Catalysed by nucleoside-diphosphate kinase: TIA2EST36_04110.

Reaction sequence 19
(1) Tetrahydrofolate <=> 5,10-Methylenetetrahydrofolate. 5,10-Methylenetetrahydrofolate + Glycine + H2O <=> Tetrahydrofolate + L-Serine (R00945, EC 2.1.2.1). Catalysed by glycine hydroxymethyltransferase: TIA2EST36_01835.
(2) 5,10-Methylenetetrahydrofolate <=> 5,10-Methenyltetrahydrofolate. 5,10-Methylenetetrahydrofolate + NADP+ <=> 5,10-Methenyltetrahydrofolate + NADPH (R01220, EC 1.5.1.5). Catalysed by methylenetetrahydrofolate dehydrogenase (NADP+) / methenyltetrahydrofolate cyclohydrolase: TIA2EST36_08545.
(3) 5,10-Methenyltetrahydrofolate <=> 10-Formyltetrahydrofolate. 5,10-Methenyltetrahydrofolate + H2O <=> 10-Formyltetrahydrofolate + H+ (R01655, EC 3.5.4.9). Catalysed by methylenetetrahydrofolate dehydrogenase (NADP+) / methenyltetrahydrofolate cyclohydrolase: TIA2EST36_08545.
(4) 10-Formyltetrahydrofolate <=> Tetrahydrofolate. Tetrahydrofolate + Formate + ATP <=> ADP + Orthophosphate + 10-Formyltetrahydrofolate (R00943, EC 6.3.4.3). Catalysed by formate--tetrahydrofolate ligase: TIA2EST36_00240.

Reaction sequence 20
(1) alpha-D-Glucose <=> alpha-D-Glucose 6-phosphate. Reaction R01786 (TIA2EST36_03625), as in step 1 of reaction sequence 4. Alternatively: Reaction R02189 (TIA2EST36_10330), as in step 1 of reaction sequence 4.
(2) alpha-D-Glucose 6-phosphate <=> D-Glucose 1-phosphate. D-Glucose 1-phosphate <=> alpha-D-Glucose 6-phosphate (R00959, EC 5.4.2.2). Catalysed by phosphoglucomutase: TIA2EST36_05460.
(3) D-Glucose 1-phosphate <=> UDP-glucose. UTP + D-Glucose 1-phosphate <=> Diphosphate + UDP-glucose (R00289, EC 2.7.7.9). Catalysed by UTP--glucose-1-phosphate uridylyltransferase: TIA2EST36_02410.

Reaction sequence 21
(1) Glycine + Lipoylprotein <=> [Protein]-S8-aminomethyldihydrolipoyllysine + CO2 (R03425, EC 1.4.4.2). Catalysed by glycine cleavage system P protein (glycine dehydrogenase): TIA2EST36_03720.
(2) [Protein]-S8-aminomethyldihydrolipoyllysine + Tetrahydrofolate <=> Dihydrolipoylprotein + 5,10-Methylenetetrahydrofolate + Ammonia (R04125, EC 2.1.2.10). Catalysed by glycine cleavage system T protein (aminomethyltransferase): gcvT (TIA2EST36_03730).
(3) Dihydrolipoylprotein <=> Lipoylprotein. Dihydrolipoylprotein + NAD+ <=> Lipoylprotein + NADH + H+ (R03815, EC 1.8.1.4). Catalysed by dihydrolipoyl dehydrogenase: TIA2EST36_06080.
(4) From the substrate of step 2: Glycine + Tetrahydrofolate <=> Ammonia + 5,10-Methylenetetrahydrofolate. Glycine + Tetrahydrofolate + NAD+ <=> 5,10-Methylenetetrahydrofolate + Ammonia + CO2 + NADH + H+ (R01221, EC 1.4.1.27). Catalysed by glycine cleavage system P protein (glycine dehydrogenase): TIA2EST36_03720; dihydrolipoyl dehydrogenase: TIA2EST36_06080; glycine cleavage system T protein (aminomethyltransferase): gcvT; glycine cleavage system H protein: TIA2EST36_03725, TIA2EST36_05355.

Reaction sequence 22
(1) Pyruvate + Thiamin diphosphate => 2-(alpha-Hydroxyethyl)thiamine diphosphate. Pyruvate + Thiamin diphosphate <=> 2-(alpha-Hydroxyethyl)thiamine diphosphate + CO2 (R00014, EC 1.2.4.1, 2.2.1.6). Catalysed by pyruvate dehydrogenase E1 component: aceE (TIA2EST36_04890); acetolactate synthase I/III small subunit: TIA2EST36_06830.
(2) 2-(alpha-Hydroxyethyl)thiamine diphosphate + Enzyme N6-(lipoyl)lysine <=> [Dihydrolipoyllysine-residue acetyltransferase] S-acetyldihydrolipoyllysine + Thiamin diphosphate (R03270, EC 1.2.4.1). Catalysed by pyruvate dehydrogenase E1 component: aceE.
(3) [Dihydrolipoyllysine-residue acetyltransferase] S-acetyldihydrolipoyllysine => Acetyl-CoA + Enzyme N6-(dihydrolipoyl)lysine. Acetyl-CoA + Enzyme N6-(dihydrolipoyl)lysine <=> CoA + [Dihydrolipoyllysine-residue acetyltransferase] S-acetyldihydrolipoyllysine (R02569, EC 2.3.1.12). Catalysed by pyruvate dehydrogenase E2 component (dihydrolipoyllysine-residue acetyltransferase): TIA2EST36_03470.
Alternative to steps 1-3: Pyruvate <=> Acetyl-CoA. Pyruvate + CoA + NAD+ <=> Acetyl-CoA + CO2 + NADH + H+ (R00209, EC 1.2.1.104). Catalysed by pyruvate dehydrogenase E1 component: aceE; dihydrolipoyl dehydrogenase: TIA2EST36_06080; pyruvate dehydrogenase E2 component (dihydrolipoyllysine-residue acetyltransferase): TIA2EST36_03470. Alternatively: 2 Reduced ferredoxin + Acetyl-CoA + CO2 + 2 H+ <=> 2 Oxidized ferredoxin + Pyruvate + CoA (R01196, EC 1.2.7.1, 1.2.7.11). Catalysed by 2-oxoglutarate/2-oxoacid ferredoxin oxidoreductase subunit alpha: TIA2EST36_09290; 2-oxoglutarate/2-oxoacid ferredoxin oxidoreductase subunit beta: TIA2EST36_09295; pyruvate-ferredoxin/flavodoxin oxidoreductase: TIA2EST36_00825. Alternatively: Pyruvate + CoA + Oxidized flavodoxin <=> Acetyl-CoA + CO2 + Reduced flavodoxin (R10866, EC 1.2.8.1). Catalysed by pyruvate-ferredoxin/flavodoxin oxidoreductase: TIA2EST36_00825.
(4) Enzyme N6-(dihydrolipoyl)lysine <=> Enzyme N6-(lipoyl)lysine. Reaction R07618 (TIA2EST36_06080), as in step 6 of reaction sequence 1.

Reaction sequence 23
(1) Octanoyl-[acp] <=> [Lipoyl-carrier protein E2]-N6-octanoyl-L-lysine. Octanoyl-[acp] + Lipoyl-carrier protein E2 <=> [Lipoyl-carrier protein E2]-N6-octanoyl-L-lysine + Acyl-carrier protein (R12427, EC 2.3.1.181). Catalysed by lipoyl(octanoyl) transferase: TIA2EST36_03465.
(2) [Lipoyl-carrier protein E2]-N6-octanoyl-L-lysine <=> Enzyme N6-(dihydrolipoyl)lysine. [Lipoyl-carrier protein E2]-N6-octanoyl-L-lysine + [Fe-S] cluster scaffold protein carrying a [4Fe-4S]2+ cluster + 2 S-Adenosyl-L-methionine + 2 Reduced [2Fe-2S] ferredoxin + 8 H+ <=> Enzyme N6-(dihydrolipoyl)lysine + [Fe-S] cluster scaffold protein + 2 Hydrogen sulfide + 4 Fe2+ + 2 L-Methionine + 2 5'-Deoxyadenosine + 2 Oxidized [2Fe-2S] ferredoxin (R12423, EC 2.8.1.8). Catalysed by lipoyl synthase: TIA2EST36_03450.
(3) From the substrate of step 1: Octanoyl-[acp] <=> [Glycine cleavage system H]-N6-octanoyl-L-lysine. Octanoyl-[acp] + Glycine cleavage system H <=> [Glycine cleavage system H]-N6-octanoyl-L-lysine + Acyl-carrier protein (R12428, EC 2.3.1.181). Catalysed by lipoyl(octanoyl) transferase: TIA2EST36_03465.
(4) [Glycine cleavage system H]-N6-octanoyl-L-lysine <=> Dihydrolipoylprotein. [Glycine cleavage system H]-N6-octanoyl-L-lysine + [Fe-S] cluster scaffold protein carrying a [4Fe-4S]2+ cluster + 2 S-Adenosyl-L-methionine + 2 Reduced [2Fe-2S] ferredoxin + 8 H+ <=> Dihydrolipoylprotein + [Fe-S] cluster scaffold protein + 2 Hydrogen sulfide + 4 Fe2+ + 2 L-Methionine + 2 5'-Deoxyadenosine + 2 Oxidized [2Fe-2S] ferredoxin (R12424, EC 2.8.1.8). Catalysed by lipoyl synthase: TIA2EST36_03450.

Reaction sequence 24
(1) 5-(2-Hydroxyethyl)-4-methylthiazole <=> 4-Methyl-5-(2-phosphooxyethyl)thiazole. ATP + 5-(2-Hydroxyethyl)-4-methylthiazole <=> ADP + 4-Methyl-5-(2-phosphooxyethyl)thiazole (R04448, EC 2.7.1.50). Catalysed by hydroxyethylthiazole kinase: TIA2EST36_04380.
(2) New starting compound: 4-Amino-5-hydroxymethyl-2-methylpyrimidine <=> 4-Amino-2-methyl-5-(phosphooxymethyl)pyrimidine. ATP + 4-Amino-5-hydroxymethyl-2-methylpyrimidine <=> ADP + 4-Amino-2-methyl-5-(phosphooxymethyl)pyrimidine (R03471, EC 2.7.1.49). Catalysed by hydroxymethylpyrimidine/phosphomethylpyrimidine kinase: TIA2EST36_00560.
(3) 4-Amino-2-methyl-5-(phosphooxymethyl)pyrimidine <=> 4-Amino-5-hydroxymethyl-2-methylpyrimidine diphosphate. ATP + 4-Amino-2-methyl-5-(phosphooxymethyl)pyrimidine <=> ADP + 4-Amino-5-hydroxymethyl-2-methylpyrimidine diphosphate (R04509, EC 2.7.4.7). Catalysed by hydroxymethylpyrimidine/phosphomethylpyrimidine kinase: TIA2EST36_00560.
(4) 4-Amino-5-hydroxymethyl-2-methylpyrimidine diphosphate + 4-Methyl-5-(2-phosphooxyethyl)thiazole <=> Thiamin monophosphate. 4-Amino-5-hydroxymethyl-2-methylpyrimidine diphosphate + 4-Methyl-5-(2-phosphooxyethyl)thiazole <=> Diphosphate + Thiamin monophosphate (R03223, EC 2.5.1.3). Catalysed by thiamine-phosphate pyrophosphorylase: thiE (TIA2EST36_00570), TIA2EST36_04385.

Reaction sequence 25
(1) 3-Phospho-D-glycerate <=> 3-Phosphonooxypyruvate. 3-Phospho-D-glycerate + NAD+ <=> 3-Phosphonooxypyruvate + NADH + H+ (R01513, EC 1.1.1.95). Catalysed by D-3-phosphoglycerate dehydrogenase / 2-oxoglutarate reductase: TIA2EST36_06305.
(2) 3-Phosphonooxypyruvate <=> O-Phospho-L-serine. O-Phospho-L-serine + 2-Oxoglutarate <=> 3-Phosphonooxypyruvate + L-Glutamate (R04173, EC 2.6.1.52). Catalysed by phosphoserine aminotransferase: TIA2EST36_02380.
(3) O-Phospho-L-serine <=> L-Serine. O-Phospho-L-serine + H2O <=> L-Serine + Orthophosphate (R00582, EC 3.1.3.3). Catalysed by phosphoserine phosphatase: TIA2EST36_10015.

Reaction sequence 26
(1) Dimethylallyl diphosphate + Isopentenyl diphosphate <=> Geranyl diphosphate. Dimethylallyl diphosphate + Isopentenyl diphosphate <=> Diphosphate + Geranyl diphosphate (R01658, EC 2.5.1.1). Catalysed by geranylgeranyl diphosphate synthase, type I: TIA2EST36_03675.
(2) Geranyl diphosphate + Isopentenyl diphosphate <=> trans,trans-Farnesyl diphosphate. Geranyl diphosphate + Isopentenyl diphosphate <=> Diphosphate + trans,trans-Farnesyl diphosphate (R02003, EC 2.5.1.10). Catalysed by geranylgeranyl diphosphate synthase, type I: TIA2EST36_03675.
(3) trans,trans-Farnesyl diphosphate + Isopentenyl diphosphate <=> Geranylgeranyl diphosphate. trans,trans-Farnesyl diphosphate + Isopentenyl diphosphate <=> Diphosphate + Geranylgeranyl diphosphate (R02061, EC 2.5.1.29). Catalysed by geranylgeranyl diphosphate synthase, type I: TIA2EST36_03675.

Reaction sequence 27
(1) L-Glutamate <=> L-Glutamyl 5-phosphate. ATP + L-Glutamate <=> ADP + L-Glutamyl 5-phosphate (R00239, EC 2.7.2.11). Catalysed by glutamate 5-kinase: TIA2EST36_04160.
(2) L-Glutamyl 5-phosphate <=> L-Glutamate 5-semialdehyde. L-Glutamate 5-semialdehyde + Orthophosphate + NADP+ <=> L-Glutamyl 5-phosphate + NADPH + H+ (R03313, EC 1.2.1.41). Catalysed by glutamate-5-semialdehyde dehydrogenase: TIA2EST36_04165.
(3) L-Glutamate 5-semialdehyde <=> (S)-1-Pyrroline-5-carboxylate. L-Glutamate 5-semialdehyde <=> (S)-1-Pyrroline-5-carboxylate + H2O (R03314). Non-enzymatic.
(4) (S)-1-Pyrroline-5-carboxylate <=> L-Proline. L-Proline + NADP+ <=> (S)-1-Pyrroline-5-carboxylate + NADPH + H+ (R01251, EC 1.5.1.2). Catalysed by pyrroline-5-carboxylate reductase: TIA2EST36_01595.

Reaction sequence 28
(1) Carbamoyl phosphate + L-Ornithine <=> L-Citrulline. Carbamoyl phosphate + L-Ornithine <=> Orthophosphate + L-Citrulline (R01398, EC 2.1.3.3). Catalysed by ornithine carbamoyltransferase: TIA2EST36_02905.
(2) L-Citrulline + L-Aspartate <=> N-(L-Arginino)succinate. ATP + L-Citrulline + L-Aspartate <=> AMP + Diphosphate + N-(L-Arginino)succinate (R01954, EC 6.3.4.5). Catalysed by argininosuccinate synthase: TIA2EST36_10725.
(3) N-(L-Arginino)succinate <=> L-Arginine + Fumarate. N-(L-Arginino)succinate <=> Fumarate + L-Arginine (R01086, EC 4.3.2.1). Catalysed by argininosuccinate lyase: TIA2EST36_06695.

Reaction sequence 29
(1) D-Fructose 6-phosphate <=> D-Mannose 6-phosphate. D-Mannose 6-phosphate <=> D-Fructose 6-phosphate (R00772, EC 5.3.1.8). Catalysed by mannose-6-phosphate isomerase: TIA2EST36_00050, TIA2EST36_02205.
(2) D-Mannose 6-phosphate <=> D-Mannose 1-phosphate (R01818, EC 5.4.2.8). Catalysed by phosphomannomutase: TIA2EST36_08445.
(3) D-Mannose 1-phosphate <=> GDP-mannose. GTP + D-Mannose 1-phosphate <=> Diphosphate + GDP-mannose (R00885, EC 2.7.7.13). Catalysed by mannose-1-phosphate guanylyltransferase: TIA2EST36_08305.

Reaction sequence 30
(1) L-Serine <=> O-Acetyl-L-serine. L-Serine + Acetyl-CoA <=> O-Acetyl-L-serine + CoA (R00586, EC 2.3.1.30). Catalysed by serine O-acetyltransferase: TIA2EST36_08650.
(2) O-Acetyl-L-serine + Hydrogen sulfide <=> L-Cysteine. O-Acetyl-L-serine + Hydrogen sulfide <=> L-Cysteine + Acetate (R00897, EC 2.5.1.47). Catalysed by cysteine synthase: TIA2EST36_04760.

Reaction sequence 31
(1) Starch <=> D-Glucose 1-phosphate. Starch + Orthophosphate <=> Amylose + D-Glucose 1-phosphate (R02111, EC 2.4.1.1). Catalysed by glycogen phosphorylase: TIA2EST36_00400; 4-alpha-glucanotransferase: TIA2EST36_08240; glycogen debranching enzyme: TIA2EST36_05510.
(2) D-Glucose 1-phosphate <=> D-Glucose 6-phosphate (R08639, EC 5.4.2.2). Catalysed by phosphoglucomutase: TIA2EST36_05460.

Reaction sequence 32 (genes listed for only part of it)
(1) GTP <=> Formamidopyrimidine nucleoside triphosphate. GTP + H2O <=> Formamidopyrimidine nucleoside triphosphate (R00428, EC 3.5.4.16). Catalysed by GTP cyclohydrolase IA: TIA2EST36_01335.
(2) Formamidopyrimidine nucleoside triphosphate <=> 2,5-Diaminopyrimidine nucleoside triphosphate. Formamidopyrimidine nucleoside triphosphate + H2O <=> 2,5-Diaminopyrimidine nucleoside triphosphate + Formate (R05046, EC 3.5.4.16). Catalysed by GTP cyclohydrolase IA: TIA2EST36_01335.
(3) 2,5-Diaminopyrimidine nucleoside triphosphate <=> 2,5-Diamino-6-(5'-triphosphoryl-3',4'-trihydroxy-2'-oxopentyl)-amino-4-oxopyrimidine (R05048, EC 3.5.4.16). Catalysed by GTP cyclohydrolase IA: TIA2EST36_01335.
(4) 2,5-Diamino-6-(5'-triphosphoryl-3',4'-trihydroxy-2'-oxopentyl)-amino-4-oxopyrimidine <=> 7,8-Dihydroneopterin 3'-triphosphate. 7,8-Dihydroneopterin 3'-triphosphate + H2O <=> 2,5-Diamino-6-(5'-triphosphoryl-3',4'-trihydroxy-2'-oxopentyl)-amino-4-oxopyrimidine (R04639, EC 3.5.4.16). Catalysed by GTP cyclohydrolase IA: TIA2EST36_01335.
(5) 7,8-Dihydroneopterin 3'-triphosphate <=> Dihydroneopterin phosphate. Reaction R04638. No gene is listed for this step.
(6) Dihydroneopterin phosphate <=> 7,8-Dihydroneopterin. Reaction R04621. No gene is listed for this step.
(7) 7,8-Dihydroneopterin <=> 6-(Hydroxymethyl)-7,8-dihydropterin. 7,8-Dihydroneopterin <=> Glycolaldehyde + 6-(Hydroxymethyl)-7,8-dihydropterin (R03504, EC 4.1.2.25). Catalysed by 7,8-dihydroneopterin aldolase/epimerase/oxygenase: TIA2EST36_01375.
(8) 6-(Hydroxymethyl)-7,8-dihydropterin <=> 6-Hydroxymethyl-7,8-dihydropterin diphosphate. ATP + 6-(Hydroxymethyl)-7,8-dihydropterin <=> AMP + 6-Hydroxymethyl-7,8-dihydropterin diphosphate (R03503, EC 2.7.6.3). Catalysed by 2-amino-4-hydroxy-6-hydroxymethyldihydropteridine diphosphokinase: TIA2EST36_01380.
(9) From the product of step 7: 6-(Hydroxymethyl)-7,8-dihydropterin <=> Dihydropteroate. 6-(Hydroxymethyl)-7,8-dihydropterin + 4-Aminobenzoate <=> Dihydropteroate + H2O (R03066, EC 2.5.1.15). Catalysed by dihydropteroate synthase: TIA2EST36_01370.
(10) From the product of step 8: 6-Hydroxymethyl-7,8-dihydropterin diphosphate <=> Dihydropteroate. 6-Hydroxymethyl-7,8-dihydropterin diphosphate + 4-Aminobenzoate <=> Diphosphate + Dihydropteroate (R03067, EC 2.5.1.15). Catalysed by dihydropteroate synthase: TIA2EST36_01370.
(11) Dihydropteroate <=> Dihydrofolate. ATP + Dihydropteroate + L-Glutamate <=> ADP + Orthophosphate + Dihydrofolate (R02237, EC 6.3.2.12, 6.3.2.17). Catalysed by dihydrofolate synthase / folylpolyglutamate synthase: TIA2EST36_04100.
(12) Dihydrofolate <=> Tetrahydrofolate. Tetrahydrofolate + NAD+ <=> Dihydrofolate + NADH + H+ (R00936, EC 1.5.1.3). Catalysed by dihydrofolate reductase: TIA2EST36_08180. Alternatively: Tetrahydrofolate + NADP+ <=> Dihydrofolate + NADPH + H+ (R00939, EC 1.5.1.3). Catalysed by dihydrofolate reductase: TIA2EST36_08180.

Reaction sequence 33 (genes listed for only part of it)
(1) Uroporphyrinogen III <=> Precorrin 2. 2 S-Adenosyl-L-methionine + Uroporphyrinogen III <=> 2 S-Adenosyl-L-homocysteine + Precorrin 2 (R03194, EC 2.1.1.107). Catalysed by uroporphyrin-III C-methyltransferase: TIA2EST36_02140; uroporphyrinogen III methyltransferase / synthase: TIA2EST36_01610.
(2) Precorrin 2 <=> Sirohydrochlorin. Reaction R03947. No gene is listed for this step.
(3) Sirohydrochlorin <=> Cobalt-sirohydrochlorin. Sirohydrochlorin + Cobalt ion <=> Cobalt-sirohydrochlorin + 2 H+ (R05807, EC 4.99.1.3). Catalysed by sirohydrochlorin cobaltochelatase: TIA2EST36_02060.
(4) Cobalt-sirohydrochlorin <=> Cobalt-factor III. Cobalt-sirohydrochlorin + S-Adenosyl-L-methionine <=> Cobalt-factor III + S-Adenosyl-L-homocysteine (R05808, EC 2.1.1.151). Catalysed by precorrin-2/cobalt-factor-2 C20-methyltransferase: TIA2EST36_02045.
(5) Cobalt-factor III <=> Cobalt-precorrin 4. S-Adenosyl-L-methionine + Cobalt-factor III + Reduced acceptor <=> S-Adenosyl-L-homocysteine + Cobalt-precorrin 4 + Acceptor (R11580, EC 2.1.1.272). Catalysed by cobalt-precorrin 5A hydrolase / cobalt-factor III methyltransferase / precorrin-3B C17-methyltransferase: TIA2EST36_02055.
(6) Cobalt-precorrin 4 <=> Cobalt-precorrin 5A. Cobalt-precorrin 4 + S-Adenosyl-L-methionine <=> Cobalt-precorrin 5A + S-Adenosyl-L-homocysteine (R05810, EC 2.1.1.271). Catalysed by precorrin-4/cobalt-precorrin-4 C11-methyltransferase: TIA2EST36_02050.
(7) Cobalt-precorrin 5A <=> Cobalt-precorrin 5B. Cobalt-precorrin 5A + H2O <=> Cobalt-precorrin 5B + Acetaldehyde (R07772, EC 3.7.1.12). Catalysed by cobalt-precorrin 5A hydrolase / cobalt-factor III methyltransferase / precorrin-3B C17-methyltransferase: TIA2EST36_02055.
(8) Cobalt-precorrin 5B <=> Cobalt-precorrin 6. Reaction R07773. No gene is listed for this step.
(9) Cobalt-precorrin 6 <=> Cobalt-dihydro-precorrin 6. Cobalt-precorrin 6 + NADH + H+ <=> Cobalt-dihydro-precorrin 6 + NAD+ (R05812, EC 1.3.1.106). Catalysed by precorrin-6A/cobalt-precorrin-6A reductase: TIA2EST36_02145.
(10) Cobalt-dihydro-precorrin 6 <=> Cobalt-precorrin 7. Cobalt-dihydro-precorrin 6 + S-Adenosyl-L-methionine <=> Cobalt-precorrin 7 + S-Adenosyl-L-homocysteine + CO2 (R07774, EC 2.1.1.196). Catalysed by precorrin-6B C5,15-methyltransferase / cobalt-precorrin-6B C5,C15-methyltransferase: TIA2EST36_02125.
(11) Cobalt-precorrin 7 <=> Cobalt-precorrin 8. Cobalt-precorrin 7 + S-Adenosyl-L-methionine <=> Cobalt-precorrin 8 + S-Adenosyl-L-homocysteine (R07775, EC 2.1.1.289). Catalysed by precorrin-6B C5,15-methyltransferase / cobalt-precorrin-6B C5,C15-methyltransferase: TIA2EST36_02125.
(12) Cobalt-precorrin 8 <=> Cobyrinate (R05814, EC 5.4.99.60). Catalysed by precorrin-8X/cobalt-precorrin-8 methylmutase: TIA2EST36_02095.
(13) Cobyrinate <=> Cob(II)yrinate a,c diamide. Cobyrinate + 2 L-Glutamine + 2 ATP + 2 H2O <=> Cob(II)yrinate a,c diamide + 2 L-Glutamate + 2 ADP + 2 Orthophosphate (R05815, EC 6.3.5.11). Catalysed by cobyrinic acid a,c-diamide synthase: TIA2EST36_02135.

Reaction sequence 34 (genes listed for only part of it)
(1) Uroporphyrinogen III <=> Precorrin 2. Reaction R03194 (TIA2EST36_02140, TIA2EST36_01610), as in step 1 of reaction sequence 33.
(2) Precorrin 2 <=> Precorrin 3A. S-Adenosyl-L-methionine + Precorrin 2 <=> S-Adenosyl-L-homocysteine + Precorrin 3A + H+ (R03948, EC 2.1.1.130). Catalysed by precorrin-2/cobalt-factor-2 C20-methyltransferase: TIA2EST36_02045.
(3) Precorrin 3A <=> Precorrin 3B. Reaction R05217. No gene is listed for this step.
(4) Precorrin 3B <=> Precorrin 4. S-Adenosyl-L-methionine + Precorrin 3B <=> S-Adenosyl-L-homocysteine + Precorrin 4 (R05180, EC 2.1.1.131). Catalysed by cobalt-precorrin 5A hydrolase / cobalt-factor III methyltransferase / precorrin-3B C17-methyltransferase: TIA2EST36_02055.
(5) Precorrin 4 <=> Precorrin 5. S-Adenosyl-L-methionine + Precorrin 4 <=> S-Adenosyl-L-homocysteine + Precorrin 5 (R05181, EC 2.1.1.133). Catalysed by precorrin-4/cobalt-precorrin-4 C11-methyltransferase: TIA2EST36_02050.
(6) Precorrin 5 <=> Precorrin 6X. Precorrin 6X + Acetate + S-Adenosyl-L-homocysteine <=> Precorrin 5 + S-Adenosyl-L-methionine + H2O (R05219, EC 2.1.1.152). Catalysed by precorrin-6A synthase: TIA2EST36_09370.
(7) Precorrin 6X <=> Precorrin 6Y. Precorrin 6Y + NADP+ <=> Precorrin 6X + NADPH + H+ (R05150, EC 1.3.1.54). Catalysed by precorrin-6A/cobalt-precorrin-6A reductase: TIA2EST36_02145.
(8) Precorrin 6Y <=> Precorrin 8X. 2 S-Adenosyl-L-methionine + Precorrin 6Y <=> 2 S-Adenosyl-L-homocysteine + Precorrin 8X + CO2 (R05149, EC 2.1.1.132). Catalysed by precorrin-6B C5,15-methyltransferase / cobalt-precorrin-6B C5,C15-methyltransferase: TIA2EST36_02125.
(9) Precorrin 8X <=> Hydrogenobyrinate (R05177, EC 5.4.99.61). Catalysed by precorrin-8X/cobalt-precorrin-8 methylmutase: TIA2EST36_02095.
(10) Hydrogenobyrinate <=> Hydrogenobyrinate a,c diamide. Hydrogenobyrinate + 2 L-Glutamine + 2 ATP + 2 H2O <=> Hydrogenobyrinate a,c diamide + 2 Orthophosphate + 2 L-Glutamate + 2 ADP (R05224, EC 6.3.5.9). Catalysed by cobyrinic acid a,c-diamide synthase: TIA2EST36_02135.
(11) Hydrogenobyrinate a,c diamide <=> Cob(II)yrinate a,c diamide. Hydrogenobyrinate a,c diamide + Cobalt ion + ATP + H2O <=> Cob(II)yrinate a,c diamide + Orthophosphate + ADP + H+ (R05227, EC 6.6.1.2). Catalysed by cobaltochelatase CobN: TIA2EST36_00515, TIA2EST36_03965.

Reaction sequence 35 (genes listed for only part of it)
(1) Pyruvate <=> (S)-2-Acetolactate. (S)-2-Acetolactate + CO2 <=> 2 Pyruvate (R00226, EC 2.2.1.6). Catalysed by acetolactate synthase I/III small subunit: TIA2EST36_06830.
(2) (S)-2-Acetolactate <=> 3-Hydroxy-3-methyl-2-oxobutanoic acid (R05071, EC 1.1.1.86). Catalysed by ketol-acid reductoisomerase: TIA2EST36_06825.
(3) 3-Hydroxy-3-methyl-2-oxobutanoic acid => (R)-2,3-Dihydroxy-3-methylbutanoate. (R)-2,3-Dihydroxy-3-methylbutanoate + NADP+ <=> 3-Hydroxy-3-methyl-2-oxobutanoic acid + NADPH + H+ (R04440, EC 1.1.1.86). Catalysed by ketol-acid reductoisomerase: TIA2EST36_06825.
Alternative to steps 2-3: (S)-2-Acetolactate => (R)-2,3-Dihydroxy-3-methylbutanoate. (R)-2,3-Dihydroxy-3-methylbutanoate + NADP+ <=> (S)-2-Acetolactate + NADPH + H+ (R04439, EC 1.1.1.86). Catalysed by ketol-acid reductoisomerase: TIA2EST36_06825.
(4) (R)-2,3-Dihydroxy-3-methylbutanoate <=> 3-Methyl-2-oxobutanoic acid. Reaction R04441. No gene is listed for this step.
(5) 3-Methyl-2-oxobutanoic acid <=> L-Valine. L-Valine + 2-Oxoglutarate <=> 3-Methyl-2-oxobutanoic acid + L-Glutamate (R01214, EC 2.6.1.42). Catalysed by branched-chain amino acid aminotransferase: TIA2EST36_06805.
(6) New starting compound: 2-Oxobutanoate <=> (S)-2-Aceto-2-hydroxybutanoate. Pyruvate + 2-Oxobutanoate <=> (S)-2-Aceto-2-hydroxybutanoate + CO2 (R08648, EC 2.2.1.6). Catalysed by acetolactate synthase I/III small subunit: TIA2EST36_06830.
(7) (S)-2-Aceto-2-hydroxybutanoate <=> (R)-3-Hydroxy-3-methyl-2-oxopentanoate (R05069, EC 1.1.1.86). Catalysed by ketol-acid reductoisomerase: TIA2EST36_06825.
(8) (R)-3-Hydroxy-3-methyl-2-oxopentanoate => (R)-2,3-Dihydroxy-3-methylpentanoate. (R)-2,3-Dihydroxy-3-methylpentanoate + NADP+ <=> (R)-3-Hydroxy-3-methyl-2-oxopentanoate + NADPH + H+ (R05068, EC 1.1.1.86). Catalysed by ketol-acid reductoisomerase: TIA2EST36_06825.
(9) (R)-2,3-Dihydroxy-3-methylpentanoate <=> (S)-3-Methyl-2-oxopentanoic acid. Reaction R05070. No gene is listed for this step.
(10) (S)-3-Methyl-2-oxopentanoic acid <=> L-Isoleucine. L-Isoleucine + 2-Oxoglutarate <=> (S)-3-Methyl-2-oxopentanoic acid + L-Glutamate (R02199, EC 2.6.1.42). Catalysed by branched-chain amino acid aminotransferase: TIA2EST36_06805.

Reaction sequence 36 (genes listed for only part of it)
(1) L-Glutamate <=> L-Glutamyl-tRNA(Glu). tRNA(Glu) + L-Glutamate + ATP <=> L-Glutamyl-tRNA(Glu) + Diphosphate + AMP (R05578, EC 6.1.1.17). Catalysed by glutamyl-tRNA synthetase: TIA2EST36_06880, gltX (TIA2EST36_09125).
(2) L-Glutamyl-tRNA(Glu) <=> (S)-4-Amino-5-oxopentanoate. L-Glutamyl-tRNA(Glu) + NADPH + H+ <=> (S)-4-Amino-5-oxopentanoate + tRNA(Glu) + NADP+ (R04109, EC 1.2.1.70). Catalysed by glutamyl-tRNA reductase: TIA2EST36_01535.
(3) (S)-4-Amino-5-oxopentanoate <=> 5-Aminolevulinate. 5-Aminolevulinate <=> (S)-4-Amino-5-oxopentanoate (R02272, EC 5.4.3.8). Catalysed by glutamate-1-semialdehyde 2,1-aminomutase: TIA2EST36_01505.
(4) 5-Aminolevulinate <=> Porphobilinogen. 2 5-Aminolevulinate <=> Porphobilinogen + 2 H2O (R00036, EC 4.2.1.24). Catalysed by porphobilinogen synthase: TIA2EST36_01510.
(5) Porphobilinogen <=> Hydroxymethylbilane. 4 Porphobilinogen + H2O <=> Hydroxymethylbilane + 4 Ammonia (R00084, EC 2.5.1.61). Catalysed by hydroxymethylbilane synthase: hemC (TIA2EST36_01520).
(6) Hydroxymethylbilane <=> Uroporphyrinogen III. Hydroxymethylbilane <=> Uroporphyrinogen III + H2O (R03165, EC 4.2.1.75). Catalysed by uroporphyrinogen-III synthase: TIA2EST36_01515; uroporphyrinogen III methyltransferase / synthase: TIA2EST36_01610.
(7) Uroporphyrinogen III <=> Coproporphyrinogen III. Uroporphyrinogen III <=> Coproporphyrinogen III + 4 CO2 (R03197, EC 4.1.1.37). Catalysed by uroporphyrinogen decarboxylase: TIA2EST36_01530.
(8) Coproporphyrinogen III <=> Protoporphyrinogen IX. Reaction R03220 or R06895. No gene is listed for this step.
(9) Protoporphyrinogen IX <=> Protoporphyrin. Protoporphyrinogen IX + 3 Oxygen <=> Protoporphyrin + 3 Hydrogen peroxide (R03222, EC 1.3.3.4). Catalysed by protoporphyrinogen/coproporphyrinogen III oxidase: TIA2EST36_01525, TIA2EST36_10160.
(10) Protoporphyrin <=> Heme. Protoporphyrin + Fe2+ <=> Heme + 2 H+ (R00310, EC 4.98.1.1). Catalysed by protoporphyrin/coproporphyrin ferrochelatase: TIA2EST36_01540.

Reaction sequence 37
(1) GTP <=> 2,5-Diamino-6-(5-phospho-D-ribosylamino)pyrimidin-4(3H)-one. GTP + 4 H2O <=> Formate + 2,5-Diamino-6-(5-phospho-D-ribosylamino)pyrimidin-4(3H)-one + 2 Orthophosphate (R00425, EC 3.5.4.25). Catalysed by 3,4-dihydroxy 2-butanone 4-phosphate synthase / GTP cyclohydrolase II: TIA2EST36_08580.

The pathway described above: Metabolic pathways - Cutibacterium acnes TypeIA2 P.acn31
KEGG pathway pax01100
